AGORA 1.03 Brevibacterium massiliense 5401308: Urea cycle
Organism: Brevibacterium massiliense 5401308
6 reactions and 5 genes.

reaction | equation | compartment | EC | gene rule | PMID
N-acetylglutamate synthase | Acetyl-CoA + L-glutamate(1-) => N-acetyl-L-glutamate(2-) + Coenzyme A + proton | cytosol | 2.3.1.1 | 1176165.3.peg.925 | -
Acetylornithine deacetylase, reversible | N(2)-acetyl-L-ornithine + Water <=> acetate + Ornithine | cytosol | - | g.25151.CDS.833 | -
ornithine carbamoyltransferase | Carbamoyl phosphate + Ornithine <=> L-citrulline + proton + hydrogenphosphate | cytosol | 2.1.3.3 | g.25151.CDS.186 | -
Ornithine Decarboxylase | proton + Ornithine => carbon dioxide + Putrescine | cytosol | 4.1.1.17 | g.25151.CDS.1611 | -
N-acetyl-g-glutamyl-phosphate reductase | 2-acetamido-5-oxopentanoate + Nicotinamide adenine dinucleotide phosphate + hydrogenphosphate <=> N-acetyl-L-gamma-glutamyl phosphate(3-) + proton + Nicotinamide adenine dinucleotide phosphate - reduced | cytosol | 1.2.1.38 | 1176165.3.peg.924 | -
L-Glutamate 5-Semialdehyde Dehydratase (Spontaneous) | L-Glutamate 5-semialdehyde => 1-Pyrroline-5-carboxylate + Water + proton | cytosol | - | unknown gene | -